Oxidative phosphorylation in Brevibacillus agri 5-2
Subsystem of AGORA 1.03 Brevibacillus agri 5-2, a genome-scale metabolic model of Brevibacillus agri 5-2. It holds 4 reactions and 8 genes.

1. Inorganic Diphosphatase (PPA), EC 3.6.1.1
   Water + Diphosphate => proton + 2 hydrogenphosphate  (cytosol)
   Genes: g.240096.CDS.562 or g.240096.CDS.3288

2. cytochrome-c oxidase (2 protons) (CYO1b)
   2 Ferrocytochrome C + 2 proton + 0.5 O2 => 2 Ferricytochrome c + Water  (cytosol)
   Genes: g.240096.CDS.4619 or g.240096.CDS.4017 or g.240096.CDS.4176 or g.240096.CDS.3996

3. Cytochrome-c reductase (menaquinol 7: 3 protons) (CYOR3)
   2 Ferricytochrome c [cytosol] + proton [cytosol] + Menaquinol 7 [cytosol] <=> 2 Ferrocytochrome C [cytosol] + 3 proton [extracellular space] + Menaquinone 7 [cytosol]
   Genes: unknown gene and g.240096.CDS.435 and g.240096.CDS.520

4. cytochrome-c oxidase (H+/e- = 2) (CYOO3), EC 1.9.3.1
   2 Ferrocytochrome C [cytosol] + 6 proton [cytosol] + 0.5 O2 [cytosol] => 2 Ferricytochrome c [cytosol] + Water [cytosol] + 4 proton [extracellular space]
   Genes: g.240096.CDS.4017 and g.240096.CDS.3996 and g.240096.CDS.4619 and g.240096.CDS.4176